One subsystem of AGORA2 Bacillus cereus biovar anthracis str CI, a genome-scale metabolic model of Bacillus cereus biovar anthracis str CI, version 2.01: 18 reactions and 27 genes.

reaction | equation | compartment | EC | gene rule | PMID
3-deoxy-D-arabino-heptulosonate 7-phosphate synthetase | D-Erythrose 4-phosphate + H2O + Phosphoenolpyruvate => 2-Dehydro-3-deoxy-D-arabino-heptonate 7-phosphate + phosphate | cytosol | 4.1.2.15 | unknown gene and BACI_RS14525 and unknown gene | -
3-dehydroquinate synthase | 2-Dehydro-3-deoxy-D-arabino-heptonate 7-phosphate => 3-Dehydroquinate + phosphate | cytosol | 4.2.3.4 | WP_000526833.1 or BACI_RS07835 | -
3-dehydroquinate dehydratase, irreversible | 3-Dehydroquinate => 3-Dehydroshikimate + H2O | cytosol | 4.2.1.10 | BACI_RS20720 or WP_000757087.1 | -
3-Dehydroshikimate hydro-lyase | 3-Dehydroshikimate => Protocatechuate + H2O | cytosol | 4.2.1.118 | WP_000877695.1 | -
shikimate dehydrogenase | 3-Dehydroshikimate + H+ + NADPH <=> NADP+ + Shikimate | cytosol | 1.1.1.25 | BACI_RS21400 or WP_000812095.1 | -
shikimate kinase | ATP + Shikimate => ADP + H+ + Shikimate 5-phosphate | cytosol | 2.7.1.71 | 637380.6.4584_1.peg | -
3-phosphoshikimate 1-carboxyvinyltransferase | Phosphoenolpyruvate + Shikimate 5-phosphate <=> 5-O-(1-Carboxyvinyl)-3-phosphoshikimate + phosphate | cytosol | 2.5.1.19 | 637380.6.3246_6.peg | -
chorismate synthase | 5-O-(1-Carboxyvinyl)-3-phosphoshikimate => chorismate + phosphate | cytosol | 4.2.3.5 | 637380.6.1822.peg or 637380.6.3249.peg | -
chorismate mutase | chorismate => Prephenate | cytosol | 5.4.99.5 | 637380.6.3251_10.peg | -
L-arogenate:2-oxoglutarate aminotransferase | L-Arogenate + Oxaloacetate <=> L-aspartate + Prephenate | cytosol | 2.6.1.57 | 637380.6.1825_17_20.peg or 637380.6.1825_17_20.peg or 637380.6.1852_21_16.peg or 637380.6.1852_21_16.peg or 637380.6.3248_17_20.peg or 637380.6.3248_17_20.peg | -
prephenate dehydratase | H+ + Prephenate => CO2 + H2O + keto-phenylpyruvate | cytosol | 4.2.1.51 | 637380.6.4811_13.peg | -
D-Phenylalanine:2-oxoglutarate aminotransferase | 2-Oxoglutarate + D-Phenylalanine <=> D-Glutamate + keto-phenylpyruvate | cytosol | - | WP_000312966.1 or WP_000648362.1 | -
Phenylalanine Transaminase | 2-Oxoglutarate + L-phenylalanine <=> L-glutamate + keto-phenylpyruvate | cytosol | 2.6.1.1, 2.6.1.42, 2.6.1.5, 2.6.1.57, 2.6.1.58, 2.6.1.9 | 637380.6.1825_17_20.peg or 637380.6.1825_17_20.peg or 637380.6.1852_21_16.peg or 637380.6.1852_21_16.peg or 637380.6.3248_17_20.peg or 637380.6.3248_17_20.peg | -
Phenylpyruvate:Oxygen Oxidoreductase (Hydroxylating, Decarboxylating) | O2 + keto-phenylpyruvate => 2-Hydroxyphenylacetate + CO2 | cytosol | 1.13.11.27 | (WP_000810913.1 or BACI_RS01435) or (WP_000810913.1 or BACI_RS01435) | -
3,4-dihydroxy-L-phenylalanine:oxygen oxidoreductase (deaminating) | 2 L-dopa <=> 2 3-(4-hydroxyphenyl)pyruvate + 2 Ammonium | cytosol | - | WP_013246267.1 | -
HMR_6802 | N-methyltyraminium + S-Adenosyl-L-methionine => Hordenine + S-Adenosyl-L-homocysteine + H+ | cytosol | 2.1.1.- | BACI_RS06285 or WP_000444380.1 | -
Acetyl-CoA:L-phenylalanine N-acetyltransferase | Acetyl-CoA + L-phenylalanine <=> CoA + H+ + N-Acetyl-L-phenylalanine | cytosol | - | WP_000076824.1 | -
L-Phenylalanine ammonia-lyase | L-phenylalanine <=> trans-Cinnamate + Ammonium | cytosol | - | BACI_RS17920 or WP_000631847.1 | -

Subsystem: Phenylalanine metabolism